Glyoxylate Metabolism in Escherichia coli str. K-12 substr. MG1655
Subsystem of E. coli pgi21h (JBEI/jqmm), a genome-scale metabolic model of Escherichia coli str. K-12 substr. MG1655. It holds 5 reactions and 7 genes.

1. Glyoxalate carboligase, EC 4.1.1.47
   2 Glyoxylate + H -> 2 Hydroxy 3 oxopropanoate + CO2  (cytosol)
   Genes: gcl

2. TRSAR
   2 Hydroxy 3 oxopropanoate + H + Nicotinamide adenine dinucleotide reduced -> R Glycerate + NAD+  (cytosol)
   Genes: garR or glxR

3. Glycerate kinase, EC 2.7.1.31
   ATP + R Glycerate -> 3 Phospho D glycerate + ADP + H  (cytosol)
   Genes: glxK or garK

4. Glycolate dehydrogenase (NAD), EC 1.1.1.26, 1.1.1.29, 1.1.1.79
   Glyoxylate + H + Nicotinamide adenine dinucleotide reduced -> Glycolate + NAD+  (cytosol)
   Genes: ghrB or ghrA

5. Glycolate dehydrogenase (NADP), EC 1.1.1.79
   Glyoxylate + H + Nicotinamide adenine dinucleotide phosphate reduced -> Glycolate + NADP+  (cytosol)
   Genes: ghrA or ghrB